Model Exported from COBRA Toolbox (qLSLab/integrate): Sterol Biosynthesis
Organism: an organism or community that the file does not name
4 reactions and 4 genes.
The model file names no subsystems; reactions are grouped by the subsystem or pathway that their identifiers have in BiGG, VMH, KEGG or MetaCyc, so a group may be only a fragment of its pathway.

1. Hydroxymethylglutaryl CoA reductase (HMGCOAR), EC 1.1.1.34
   2 Hc + 2 NADPHc + HMGCoAc => CoAc + 2 NADPc + RMevalonate  (cytoplasm)
   Genes: HGNC:5006

2. Mevalonate kinase  atp (MEVK1), EC 2.7.1.36
   ATPc + RMevalonate => ADPc + Hc + R 5 Phosphomevalonate  (cytoplasm)
   Genes: HGNC:7530

3. Phosphomevalonate kinase (PMEVK), EC 2.7.4.2
   ATPc + R 5 Phosphomevalonate => ADPc + R 5 Diphosphomevalonate  (cytoplasm)
   Genes: HGNC:9141

4. Diphosphomevalonate decarboxylase (DPMVD), EC 4.1.1.33
   ATPc + R 5 Diphosphomevalonate => ADPc + CO2c + Pic + isopentenylpPPc  (cytoplasm)
   Genes: HGNC:7529

Genes: HGNC:5006, HGNC:7530, HGNC:9141, HGNC:7529